Gut microbiome atlas model msp_0031: Thiamine metabolism
Organism: Bacteroides stercoris (metagenomic species pangenome msp_0031)
11 reactions.
The model file names no subsystems; reactions are grouped by the subsystem or pathway that their identifiers have in BiGG, VMH, KEGG or MetaCyc, so a group may be only a fragment of its pathway.

1. 1-Deoxy-D-xylulose-5-phosphate pyruvate-lyase (carboxylating) (rxn03909), EC 2.2.1.7
   Pyruvate + H+ + Glyceraldehyde3-phosphate -> CO2 + 1-deoxy-D-xylulose5-phosphate  (cytosol)

2. L-cysteine:[ThiI] sulfurtransferase (rxn07292), EC 2.8.1.7
   L-Cysteine + C15811 <-> L-Alanine + C15812  (cytosol)

3. Thiamin diphosphate phosphohydrolase (rxn00436), EC 3.6.1.15
   H2O + TPP -> Phosphate + H+ + Thiamine phosphate  (cytosol)

4. ATP:thiamin-phosphate phosphotransferase (rxn00438), EC 2.7.4.16
   ATP + Thiamine phosphate <-> ADP + TPP  (cytosol)

5. ATP:thiamin pyrophosphotransferase (rxn00437), EC 2.7.4.15, 2.7.6.2
   ATP + TPP <-> ADP + Thiamin triphosphate  (cytosol)

6. thiamin phosphatase, extracellular (rxn01539), EC 3.1.3.-, 3.1.3.2
   H2O + Thiamine phosphate -> Phosphate + H+ + Thiamin  (cytosol)

7. ATP:thiamin pyrophosphotransferase (rxn00440), EC 2.7.6.2
   ATP + Thiamin -> AMP + TPP  (cytosol)

8. Thiamin hydrolase (rxn01537), EC 3.5.99.2
   H2O + Thiamin -> H+ + Toxopyrimidine + 4-Methyl-5--2-hydroxyethyl-thiazole  (cytosol)

9. ATP:4-amino-5-hydroxymethyl-2-methylpyrimidine 5-phosphotransferase (rxn02484), EC 2.7.1.49
   ATP + Toxopyrimidine -> ADP + 4-Amino-5-phosphomethyl-2-methylpyrimidine  (cytosol)

10. ATP:4-amino-2-methyl-5-phosphomethylpyrimidine phosphotransferase (rxn03108), EC 2.7.4.7
   ATP + 4-Amino-5-phosphomethyl-2-methylpyrimidine <-> ADP + 4-Amino-2-methyl-5-diphosphomethylpyrimidine  (cytosol)

11. 2-Methyl-4-amino-5-hydroxymethylpyrimidine-diphosphate:4-methyl-5- (rxn02305), EC 2.5.1.3
   H+ + 4-Methyl-5--2-phosphoethyl-thiazole + 4-Amino-2-methyl-5-diphosphomethylpyrimidine <-> PPi + Thiamine phosphate  (cytosol)